Pentose and glucuronate interconversions in Borrelia garinii NMJW1
Subsystem of Path2Models BMID000000142564, a genome-scale metabolic model of Borrelia garinii NMJW1. It holds 1 reaction and 1 gene.
The model assigns no subsystems; reactions are grouped by the KEGG pathway of their KEGG reaction, so a group may be only a fragment of its pathway. Arrows are two-way because the pipeline did not curate directions.

1. UTP:alpha-D-glucose-1-phosphate uridylyltransferase, EC 2.7.7.9
   H(+) + diphosphate(3-) + UDP-D-glucose(2-) <-> H(+) + UTP (3-) + alpha-D-glucose 1-phosphate(2-)  (intracellular)
   Genes: BgCN_0208